A KEGG organism pathway
Organism: Bacillus thuringiensis serovar chinensis CT-43 (Prokaryotes > Bacteria > Bacilli > Bacillus)
Genes are placed on KEGG's reference pathway by orthology. The organism may not use every step.

## Reaction sequence 1
(1) 5-Phospho-alpha-D-ribose 1-diphosphate <=> 1-(5-Phospho-D-ribosyl)-ATP. 1-(5-Phospho-D-ribosyl)-ATP + Diphosphate <=> ATP + 5-Phospho-alpha-D-ribose 1-diphosphate (R01071, EC 2.4.2.17). Catalysed by ATP phosphoribosyltransferase: hisG (CT43_CH1334); ATP phosphoribosyltransferase regulatory subunit: hisZ (CT43_CH1333).
(2) 1-(5-Phospho-D-ribosyl)-ATP => Phosphoribosyl-AMP. 1-(5-Phospho-D-ribosyl)-ATP + H2O <=> Phosphoribosyl-AMP + Diphosphate (R04035, EC 3.6.1.31). Catalysed by phosphoribosyl-ATP pyrophosphohydrolase: hisE (CT43_CH1341).
(3) Phosphoribosyl-AMP => 5-(5-Phospho-D-ribosylaminoformimino)-1-(5-phosphoribosyl)-imidazole-4-carboxamide. Phosphoribosyl-AMP + H2O <=> 5-(5-Phospho-D-ribosylaminoformimino)-1-(5-phosphoribosyl)-imidazole-4-carboxamide (R04037, EC 3.5.4.19). Catalysed by phosphoribosyl-AMP cyclohydrolase: hisI (CT43_CH1340).
(4) 5-(5-Phospho-D-ribosylaminoformimino)-1-(5-phosphoribosyl)-imidazole-4-carboxamide <=> N-(5'-Phospho-D-1'-ribulosylformimino)-5-amino-1-(5''-phospho-D-ribosyl)-4-imidazolecarboxamide (R04640, EC 5.3.1.16). Catalysed by phosphoribosylformimino-5-aminoimidazole carboxamide ribotide isomerase: hisA (CT43_CH1338).
(5) N-(5'-Phospho-D-1'-ribulosylformimino)-5-amino-1-(5''-phospho-D-ribosyl)-4-imidazolecarboxamide => D-erythro-1-(Imidazol-4-yl)glycerol 3-phosphate. N-(5'-Phospho-D-1'-ribulosylformimino)-5-amino-1-(5''-phospho-D-ribosyl)-4-imidazolecarboxamide + L-Glutamine <=> D-erythro-1-(Imidazol-4-yl)glycerol 3-phosphate + 1-(5'-Phosphoribosyl)-5-amino-4-imidazolecarboxamide + L-Glutamate (R04558, EC 4.3.2.10). Catalysed by imidazole glycerol-phosphate synthase subunit HisF: hisF (CT43_CH1339); imidazole glycerol-phosphate synthase subunit HisH: hisH (CT43_CH1337).
(6) D-erythro-1-(Imidazol-4-yl)glycerol 3-phosphate => 3-(Imidazol-4-yl)-2-oxopropyl phosphate. D-erythro-1-(Imidazol-4-yl)glycerol 3-phosphate <=> 3-(Imidazol-4-yl)-2-oxopropyl phosphate + H2O (R03457, EC 4.2.1.19). Catalysed by imidazoleglycerol-phosphate dehydratase: hisB (CT43_CH1336).
(7) 3-(Imidazol-4-yl)-2-oxopropyl phosphate <=> L-Histidinol phosphate. L-Histidinol phosphate + 2-Oxoglutarate <=> 3-(Imidazol-4-yl)-2-oxopropyl phosphate + L-Glutamate (R03243, EC 2.6.1.9). Catalysed by histidinol-phosphate aminotransferase: hisC1 (CT43_CH1445), hisC2 (CT43_CH2943).
(8) L-Histidinol phosphate => L-Histidinol. L-Histidinol phosphate + H2O <=> L-Histidinol + Orthophosphate (R03013, EC 3.1.3.15). Catalysed by histidinol-phosphatase (PHP family): CT43_CH1342.
(9) L-Histidinol => L-Histidinal. L-Histidinol + NAD+ <=> L-Histidinal + NADH + H+ (R03012, EC 1.1.1.23). Catalysed by histidinol dehydrogenase: hisD (CT43_CH1335).
(10) L-Histidinal => L-Histidine. L-Histidinal + H2O + NAD+ <=> L-Histidine + NADH + H+ (R01163, EC 1.1.1.23). Catalysed by histidinol dehydrogenase: hisD.

## Reaction sequence 2 (genes listed for only part of it)
(1) L-Histidine => Urocanate. L-Histidine <=> Urocanate + Ammonia (R01168, EC 4.3.1.3). Catalysed by histidine ammonia-lyase: hutH (CT43_CH3596).
(2) Urocanate => 4-Imidazolone-5-propanoate. 4-Imidazolone-5-propanoate <=> Urocanate + H2O (R02914, EC 4.2.1.49). Catalysed by urocanate hydratase: hutU (CT43_CH3595).
(3) 4-Imidazolone-5-propanoate => N-Formimino-L-glutamate. 4-Imidazolone-5-propanoate + H2O <=> N-Formimino-L-glutamate (R02288, EC 3.5.2.7). Catalysed by imidazolonepropionase: hutI (CT43_CH3594).
(4) N-Formimino-L-glutamate => N-Formyl-L-glutamate. Reaction R02286. No gene is listed for this step.
(5) N-Formyl-L-glutamate => L-Glutamate. Reaction R00525. No gene is listed for this step.
- Alternative to steps 4-5: N-Formimino-L-glutamate => L-Glutamate. N-Formimino-L-glutamate + H2O <=> L-Glutamate + Formamide (R02285, EC 3.5.3.8). Catalysed by formiminoglutamase: hutG (CT43_CH3593).

## Further reactions
- Imidazole-4-acetaldehyde => Imidazole-4-acetate. Imidazole-4-acetaldehyde + NAD+ + H2O <=> Imidazole-4-acetate + NADH + H+ (R04065, EC 1.2.1.3). Catalysed by aldehyde dehydrogenase (NAD+): CT43_CH1215, CT43_CH2825, dhaS (CT43_CH3498).

## Compounds on the reference map, across all species
L-Glutamate; 2-Oxoglutarate; L-Aspartate; 5-Phospho-alpha-D-ribose 1-diphosphate; L-Histidine; Carnosine; Histamine; N-Formimino-L-glutamate; Urocanate; L-Histidinol; N-Formyl-L-aspartate; N-Formyl-L-glutamate; L-Histidinol phosphate; N(pi)-Methyl-L-histidine; beta-Alanyl-N(pi)-methyl-L-histidine; 3-(Imidazol-4-yl)-2-oxopropyl phosphate; L-Histidinal; 1-(5-Phospho-D-ribosyl)-ATP; Phosphoribosyl-AMP; Imidazole-4-acetate; Imidazol-5-yl-pyruvate; N-Formimino-L-aspartate; 4-Imidazolone-5-propanoate; 1-(5-Phosphoribosyl)imidazole-4-acetate; D-erythro-1-(Imidazol-4-yl)glycerol 3-phosphate; 1-(5'-Phosphoribosyl)-5-amino-4-imidazolecarboxamide; 5-(5-Phospho-D-ribosylaminoformimino)-1-(5-phosphoribosyl)-imidazole-4-carboxamide; N-(5'-Phospho-D-1'-ribulosylformimino)-5-amino-1-(5''-phospho-D-ribosyl)-4-imidazolecarboxamide; N-Methylhistamine; Imidazole-4-acetaldehyde; (1-Ribosylimidazole)-4-acetate; 4-Imidazolone-5-acetate; 4-(beta-Acetylaminoethyl)imidazole; Hydantoin-5-propionate; Imidazole lactate; Ergothioneine; Thiourocanic acid; 4-Oxoglutaramate; Hercynine; Methylimidazole acetaldehyde; Methylimidazoleacetic acid; N-Carbamyl-L-glutamate; Isoglutamine; Formylisoglutamine; Dihydrourocanate; S-(Hercyn-2-yl)-L-cysteine S-oxide; gamma-L-Glutamyl-S-(hercyn-2-yl)-L-cysteine S-oxide

Name of this pathway: Histidine metabolism - Bacillus thuringiensis serovar chinensis CT-43
KEGG pathway btc00340
Class: Metabolism > Amino acid metabolism

## Modules complete in this genome
- Histidine biosynthesis, PRPP => histidine (M00026)
- Histidine degradation, histidine => N-formiminoglutamate => glutamate (M00045)

## Related pathways
- Pentose phosphate pathway; Purine metabolism; Alanine, aspartate and glutamate metabolism
